A KEGG organism pathway
Organism: Xenorhabdus bovienii SS-2004 (Prokaryotes > Bacteria > Enterobacteria > Xenorhabdus)
Derived from the reference map by orthology, which does not show that the pathway is active here.

Reactions:
UDP-N-acetyl-alpha-D-glucosamine => UDP-N-acetyl-3-(1-carboxyvinyl)-D-glucosamine. Phosphoenolpyruvate + UDP-N-acetyl-alpha-D-glucosamine <=> UDP-N-acetyl-3-(1-carboxyvinyl)-D-glucosamine + Orthophosphate (R00660, EC 2.5.1.7). Catalysed by UDP-N-acetylglucosamine 1-carboxyvinyltransferase: murA (XBJ1_3836).
UDP-N-acetyl-3-(1-carboxyvinyl)-D-glucosamine => UDP-N-acetylmuramate. UDP-N-acetylmuramate + NAD+ <=> UDP-N-acetyl-3-(1-carboxyvinyl)-D-glucosamine + NADH + H+ (R03191, EC 1.3.1.98). Catalysed by UDP-N-acetylmuramate dehydrogenase: murB (XBJ1_4253).
UDP-N-acetylmuramate => UDP-N-acetylmuramoyl-L-alanine. ATP + UDP-N-acetylmuramate + L-Alanine <=> ADP + Orthophosphate + UDP-N-acetylmuramoyl-L-alanine (R03193, EC 6.3.2.8). Catalysed by UDP-N-acetylmuramate--alanine ligase: murC (XBJ1_3475).
UDP-N-acetylmuramoyl-L-alanine => UDP-N-acetylmuramoyl-L-alanyl-D-glutamate. ATP + UDP-N-acetylmuramoyl-L-alanine + D-Glutamate <=> ADP + Orthophosphate + UDP-N-acetylmuramoyl-L-alanyl-D-glutamate (R02783, EC 6.3.2.9). Catalysed by UDP-N-acetylmuramoylalanine--D-glutamate ligase: murD (XBJ1_3478).
UDP-N-acetylmuramoyl-L-alanyl-gamma-D-glutamyl-L-lysine + D-Alanyl-D-alanine => UDPMurNAc(oyl-L-Ala-D-gamma-Glu-L-Lys-D-Ala-D-Ala). ATP + UDP-N-acetylmuramoyl-L-alanyl-gamma-D-glutamyl-L-lysine + D-Alanyl-D-alanine <=> ADP + Orthophosphate + UDPMurNAc(oyl-L-Ala-D-gamma-Glu-L-Lys-D-Ala-D-Ala) (R04573, EC 6.3.2.10). Catalysed by UDP-N-acetylmuramoyl-tripeptide--D-alanyl-D-alanine ligase: murF (XBJ1_3480).
UDPMurNAc(oyl-L-Ala-D-gamma-Glu-L-Lys-D-Ala-D-Ala) + di-trans,poly-cis-Undecaprenyl phosphate => MurAc(oyl-L-Ala-D-gamma-Glu-L-Lys-D-Ala-D-Ala)-diphospho-undecaprenol. UDPMurNAc(oyl-L-Ala-D-gamma-Glu-L-Lys-D-Ala-D-Ala) + di-trans,poly-cis-Undecaprenyl phosphate <=> UMP + MurAc(oyl-L-Ala-D-gamma-Glu-L-Lys-D-Ala-D-Ala)-diphospho-undecaprenol (R05629, EC 2.7.8.13). Catalysed by phospho-N-acetylmuramoyl-pentapeptide-transferase: mraY (XBJ1_3479).
MurAc(oyl-L-Ala-D-gamma-Glu-L-Lys-D-Ala-D-Ala)-diphospho-undecaprenol => Undecaprenyl-diphospho-N-acetylmuramoyl-(N-acetylglucosamine)-L-alanyl-gamma-D-glutamyl-L-lysyl-D-alanyl-D-alanine. MurAc(oyl-L-Ala-D-gamma-Glu-L-Lys-D-Ala-D-Ala)-diphospho-undecaprenol + UDP-N-acetyl-alpha-D-glucosamine <=> Undecaprenyl-diphospho-N-acetylmuramoyl-(N-acetylglucosamine)-L-alanyl-gamma-D-glutamyl-L-lysyl-D-alanyl-D-alanine + UDP (R05662, EC 2.4.1.227). Catalysed by UDP-N-acetylglucosamine--N-acetylmuramyl-(pentapeptide) pyrophosphoryl-undecaprenol N-acetylglucosamine transferase: murG (XBJ1_3476).
UDP-N-acetylmuramoyl-L-alanyl-D-glutamate => UDP-N-acetylmuramoyl-L-alanyl-gamma-D-glutamyl-meso-2,6-diaminopimelate. ATP + UDP-N-acetylmuramoyl-L-alanyl-D-glutamate + meso-2,6-Diaminoheptanedioate <=> ADP + Orthophosphate + UDP-N-acetylmuramoyl-L-alanyl-gamma-D-glutamyl-meso-2,6-diaminopimelate (R02788, EC 6.3.2.13). Catalysed by UDP-N-acetylmuramoyl-L-alanyl-D-glutamate--2,6-diaminopimelate ligase: murE (XBJ1_3481).
UDP-N-acetylmuramoyl-L-alanyl-gamma-D-glutamyl-meso-2,6-diaminopimelate + D-Alanyl-D-alanine => UDP-N-acetylmuramoyl-L-alanyl-D-glutamyl-6-carboxy-L-lysyl-D-alanyl-D-alanine. ATP + UDP-N-acetylmuramoyl-L-alanyl-gamma-D-glutamyl-meso-2,6-diaminopimelate + D-Alanyl-D-alanine <=> ADP + Orthophosphate + UDP-N-acetylmuramoyl-L-alanyl-D-glutamyl-6-carboxy-L-lysyl-D-alanyl-D-alanine (R04617, EC 6.3.2.10). Catalysed by UDP-N-acetylmuramoyl-tripeptide--D-alanyl-D-alanine ligase: murF.
UDP-N-acetylmuramoyl-L-alanyl-D-glutamyl-6-carboxy-L-lysyl-D-alanyl-D-alanine + di-trans,poly-cis-Undecaprenyl phosphate => Undecaprenyl-diphospho-N-acetylmuramoyl-L-alanyl-D-glutamyl-meso-2,6-diaminopimeloyl-D-alanyl-D-alanine. UDP-N-acetylmuramoyl-L-alanyl-D-glutamyl-6-carboxy-L-lysyl-D-alanyl-D-alanine + di-trans,poly-cis-Undecaprenyl phosphate <=> UMP + Undecaprenyl-diphospho-N-acetylmuramoyl-L-alanyl-D-glutamyl-meso-2,6-diaminopimeloyl-D-alanyl-D-alanine (R05630, EC 2.7.8.13). Catalysed by phospho-N-acetylmuramoyl-pentapeptide-transferase: mraY.
Undecaprenyl-diphospho-N-acetylmuramoyl-L-alanyl-D-glutamyl-meso-2,6-diaminopimeloyl-D-alanyl-D-alanine => Undecaprenyl-diphospho-N-acetylmuramoyl-(N-acetylglucosamine)-L-alanyl-D-glutamyl-meso-2,6-diaminopimeloyl-D-alanyl-D-alanine. Undecaprenyl-diphospho-N-acetylmuramoyl-L-alanyl-D-glutamyl-meso-2,6-diaminopimeloyl-D-alanyl-D-alanine + UDP-N-acetyl-alpha-D-glucosamine <=> Undecaprenyl-diphospho-N-acetylmuramoyl-(N-acetylglucosamine)-L-alanyl-D-glutamyl-meso-2,6-diaminopimeloyl-D-alanyl-D-alanine + UDP (R05032, EC 2.4.1.227). Catalysed by UDP-N-acetylglucosamine--N-acetylmuramyl-(pentapeptide) pyrophosphoryl-undecaprenol N-acetylglucosamine transferase: murG.
UDP-N-acetyl-3-(1-carboxyvinyl)-D-glucosamine => UDP-N-acetylmuramate. UDP-N-acetylmuramate + NADP+ <=> UDP-N-acetyl-3-(1-carboxyvinyl)-D-glucosamine + NADPH + H+ (R03192, EC 1.3.1.98). Catalysed by UDP-N-acetylmuramate dehydrogenase: murB.
D-Alanine <=> D-Alanyl-D-alanine. ATP + 2 D-Alanine <=> ADP + Orthophosphate + D-Alanyl-D-alanine (R01150, EC 6.3.2.4). Catalysed by D-alanine-D-alanine ligase: ddlB (XBJ1_3474), XBJ1_0109.
trans,trans-Farnesyl diphosphate => di-trans,poly-cis-Undecaprenyl diphosphate. trans,trans-Farnesyl diphosphate + 8 Isopentenyl diphosphate <=> di-trans,poly-cis-Undecaprenyl diphosphate + 8 Diphosphate (R06447, EC 2.5.1.31). Catalysed by undecaprenyl diphosphate synthase: ispU (XBJ1_0594).
di-trans,poly-cis-Undecaprenyl diphosphate => di-trans,poly-cis-Undecaprenyl phosphate. di-trans,poly-cis-Undecaprenyl diphosphate + H2O <=> di-trans,poly-cis-Undecaprenyl phosphate + Orthophosphate (R05627, EC 3.6.1.27). Catalysed by undecaprenyl-diphosphatase: ybjG (XBJ1_0910).

Other genes on the map:
mtgA (XBJ1_3856): peptidoglycan transglycosylase, biosynthetic [K03814; EC 2.4.99.28]
mrcA (XBJ1_0065): bifunctional penicillin-binding protein 1a: transglycosylase (N-terminal); transpeptidase (C-terminal) [K05366; EC 2.4.99.28, 3.4.16.4]
mrcB (XBJ1_3664): bifunctional penicillin-binding protein 1b: glycosyl transferase (N-terminal); transpeptidase (C-terminal) [K05365; EC 2.4.99.28, 3.4.16.4]
pbpC (XBJ1_3018): transglycosylase of penicillin-binding protein 1c [K05367; EC 2.4.99.28]
mrdA (XBJ1_3212): cell elongation-specific transpeptidase of penicillin-binding protein 2 (peptidoglycan synthetase) [K05515; EC 3.4.16.4]
ftsI (XBJ1_3482): division-specific transpeptidase, penicillin-binding protein 3 [K03587; EC 3.4.16.4]
dacC (XBJ1_0912): D-alanyl-D-alanine carboxypeptidase; penicillin-binding protein 6a [K07258; EC 3.4.16.4]
dacA (XBJ1_3215): D-alanyl-D-alanine carboxypeptidase, penicillin-binding protein 5 [K07258; EC 3.4.16.4]
dacB (XBJ1_0358): D-alanyl-D-alanine carboxypeptidase, penicillin-binding protein 4 [K07259; EC 3.4.16.4, 3.4.21.-]

The pathway described above: Peptidoglycan biosynthesis - Xenorhabdus bovienii SS-2004
KEGG pathway xbo00550
Class: Metabolism > Glycan biosynthesis and metabolism

Peptidoglycan is a macromolecule made of long aminosugar strands cross-linked by short peptides. It forms the cell wall in bacteria surrounding the cytoplasmic membrane. The glycan strands are typically comprised of repeating N-acetylglucosamine (GlcNAc) and N-acetylmuramic acid (MurNAc) disaccharides. Each MurNAc is linked to a peptide of three to five amino acid residues. Disaccharide subunits are first assembled on the cytoplasmic side of the bacterial membrane on a polyisoprenoid anchor (lipid I and II). Polymerization of disaccharide subunits by transglycosylases and cross-linking of glycan strands by transpeptidases occur on the other side of the membrane. Bacterial cell wall biosynthesis inhibitors form a major class of antibiotics.
